One subsystem of AGORA2 Bacteroides sp 2 1 7, a genome-scale metabolic model of Bacteroides sp 2 1 7, version 2.01: 3 reactions and 2 genes.

1. Guanine Phosphoribosyltransferase, EC 2.4.2.22, 2.4.2.7, 2.4.2.8
   Guanine + 5-Phospho-alpha-D-ribose 1-diphosphate → GMP + Diphosphate  (cytosol)
   Genes: 457388.5.peg.1974
   Rhea 25427; KEGG R01229; MetaNetX MNXR100409

2. Hypoxanthine Phosphoribosyltransferase (Hypoxanthine), EC 2.4.2.8
   Hypoxanthine + 5-Phospho-alpha-D-ribose 1-diphosphate → IMP + Diphosphate  (cytosol)
   Genes: 457388.5.peg.1974
   Rhea 17976; KEGG R01132; MetaNetX MNXR100752

3. uracil phosphoribosyltransferase, EC 2.4.2.9
   5-Phospho-alpha-D-ribose 1-diphosphate + uracil → Diphosphate + UMP  (cytosol)
   Genes: 457388.5.peg.1194
   KEGG R00966; MetaNetX MNXR105142

Genes: 457388.5.peg.1974, 457388.5.peg.1194

Subsystem: Nucleotide salvage pathway